One subsystem of AGORA2 Carnobacterium maltaricum DSM 20722, a genome-scale metabolic model of Carnobacterium maltaricum DSM 20722, version 2.01: 102 reactions and 9 genes.
Reactions are grouped by the subsystem they have in other AGORA2 strains.

- H+ + NADH + trans-Dec-2-enoyl-[acyl-carrier protein] -> Decanoyl-ACP (n-C10:0ACP) + NAD+ in the cytoplasm. enoyl-[acyl-carrier-protein] reductase (NADH) (n-C10:0) (EC 1.3.1.9), encoded by IV75_RS04295.
- Decanoyl-ACP (n-C10:0ACP) + H+ + Malonyl-[acyl-carrier protein] -> 3-Oxododecanoyl-[acyl-carrier protein] + acyl carrier protein + CO2 in the cytoplasm. 3-oxoacyl-[acyl-carrier-protein] synthase (n-C12:0) (EC 2.3.1.41), encoded by IV75_RS09440 and IV75_RS09465.
- 3-Oxododecanoyl-[acyl-carrier protein] + H+ + NADPH <-> (R)-3-Hydroxydodecanoyl-[acyl-carrier protein] + NADP+ in the cytoplasm. 3-oxoacyl-[acyl-carrier-protein] reductase (n-C12:0) (EC 1.1.1.100), encoded by IV75_RS10560 or IV75_RS09810 or IV75_RS09140 or IV75_RS09445.
- acyl carrier protein + CO2 + H2O + Myristoyl-ACP (n-C14:0ACP) + 2 NADP+ -> Dodecanoyl-ACP (n-C12:0ACP) + 3 H+ + Malonyl-[acyl-carrier protein] + 2 NADPH in the cytoplasm. Fatty-acyl-ACP synthase (n-C14:0ACP), reversed, no gene assigned.
- Dodecanoyl-ACP (n-C12:0ACP) + H+ + Malonyl-[acyl-carrier protein] -> 3-Oxotetradecanoyl-[acyl-carrier protein] + acyl carrier protein + CO2 in the cytoplasm. 3-oxoacyl-[acyl-carrier-protein] synthase (n-C14:0) (EC 2.3.1.41), encoded by IV75_RS09440 and IV75_RS09465.
- 3-Oxotetradecanoyl-[acyl-carrier protein] + H+ + NADPH <-> (R)-3-Hydroxytetradecanoyl-[acyl-carrier protein] + NADP+ in the cytoplasm. 3-oxoacyl-[acyl-carrier-protein] reductase (n-C14:0) (EC 1.1.1.100), encoded by IV75_RS10560 or IV75_RS09810 or IV75_RS09140 or IV75_RS09445.
- H+ + Malonyl-[acyl-carrier protein] + Octanoyl-ACP (n-C8:0ACP) -> 3-Oxodecanoyl-[acyl-carrier protein] + acyl carrier protein + CO2 in the cytoplasm. 3-oxoacyl-[acyl-carrier-protein] synthase (n-C10:0) (EC 2.3.1.41), encoded by IV75_RS09440 and IV75_RS09465.
- 3-Oxodecanoyl-[acyl-carrier protein] + H+ + NADPH <-> (R)-3-Hydroxydecanoyl-[acyl-carrier protein] + NADP+ in the cytoplasm. 3-oxoacyl-[acyl-carrier-protein] reductase (n-C10:0) (EC 1.1.1.100), encoded by IV75_RS10560 or IV75_RS09810 or IV75_RS09140 or IV75_RS09445.
- 10-methyl-undecanoyl-ACP + H+ + Malonyl-[acyl-carrier protein] -> 12-methyl-3-oxo-tridecanoyl-ACP + acyl carrier protein + CO2 in the cytoplasm. 10-methyl-undecanoyl-ACPmalonyl-[acyl-carrier-protein] C-acyltransferase (decarboxylating) (EC 2.3.1.41), encoded by IV75_RS09465 and IV75_RS09440.
- 12-methyl-3-oxo-tridecanoyl-ACP + H+ + NADPH <-> 12-methyl-3-hydroxy-tridecanoyl-ACP + NADP+ in the cytoplasm. 12-methyl-3-oxo-tridecanoyl-ACPNADP+ oxidoreductase (EC 1.1.1.100), encoded by IV75_RS09810 or IV75_RS10560 or IV75_RS09445 or IV75_RS09140.
- 10-methyl-dodecanoyl-ACP + H+ + Malonyl-[acyl-carrier protein] -> 12-methyl-3-oxo-tetra-decanoyl-ACP + acyl carrier protein + CO2 in the cytoplasm. 10-methyl-dodecanoyl-ACPmalonyl-[acyl-carrier-protein] C-acyltransferase (decarboxylating) (EC 2.3.1.41), encoded by IV75_RS09440 and IV75_RS09465.
- 12-methyl-3-oxo-tetra-decanoyl-ACP + H+ + NADPH <-> 12-methyl-3-hydroxy-tetra-decanoyl-ACP + NADP+ in the cytoplasm. 12-methyl-3-oxo-tetra-decanoyl-ACPNADP+ oxidoreductase (EC 1.1.1.100), encoded by IV75_RS10560 or IV75_RS09810 or IV75_RS09140 or IV75_RS09445.
- 12-methyl-3-hydroxy-tetra-decanoyl-ACP -> 12-methyl-trans-tetra-dec-2-enoyl-ACP + H2O in the cytoplasm. 12-methyl-3-hydroxy-tetra-decanoyl-ACP hydro-lyase (EC 4.2.1.59), no gene assigned.
- 12-methyl-trans-tetra-dec-2-enoyl-ACP + H+ + NADH -> 12-methyl-tetra-decanoyl-ACP + NAD+ in the cytoplasm. 12-methyl-trans-tetra-dec-2-enoyl-ACPNAD+ oxidoreductase (A-specific) (EC 1.3.1.9), encoded by IV75_RS04295.
- 12-methyl-tetra-decanoyl-ACP + H+ + Malonyl-[acyl-carrier protein] -> 14-methyl-3-oxo-hexa-decanoyl-ACP + acyl carrier protein + CO2 in the cytoplasm. 12-methyl-tetra-decanoyl-ACPmalonyl-[acyl-carrier-protein] C-acyltransferase (decarboxylating) (EC 2.3.1.41), encoded by IV75_RS09440 and IV75_RS09465.
- 14-methyl-3-oxo-hexa-decanoyl-ACP + H+ + NADPH <-> 14-methyl-3-hydroxy-hexa-decanoyl-ACP + NADP+ in the cytoplasm. 14-methyl-3-oxo-hexa-decanoyl-ACPNADP+ oxidoreductase (EC 1.1.1.100), encoded by IV75_RS09140 or IV75_RS09445 or IV75_RS10560 or IV75_RS09810.
- 14-methyl-3-hydroxy-hexa-decanoyl-ACP -> 14-methyl-trans-hexa-dec-2-enoyl-ACP + H2O in the cytoplasm. 14-methyl-3-hydroxy-hexa-decanoyl-ACP hydro-lyase (EC 4.2.1.59), no gene assigned.
- 14-methyl-trans-hexa-dec-2-enoyl-ACP + H+ + NADH -> 14-methyl-hexa-decanoyl-ACP + NAD+ in the cytoplasm. 14-methyl-trans-hexa-dec-2-enoyl-ACPNAD+ oxidoreductase (A-specific) (EC 1.3.1.9), encoded by IV75_RS04295.
- 11-methyl-dodecanoyl-ACP + H+ + Malonyl-[acyl-carrier protein] -> 13-methyl-3-oxo-tetra-decanoyl-ACP + acyl carrier protein + CO2 in the cytoplasm. 11-methyl-dodecanoyl-ACPmalonyl-[acyl-carrier-protein] C-acyltransferase (decarboxylating) (EC 2.3.1.41), encoded by IV75_RS09440 and IV75_RS09465.
- 13-methyl-3-oxo-tetra-decanoyl-ACP + H+ + NADPH <-> 13-methyl-3-hydroxy-tetra-decanoyl-ACP + NADP+ in the cytoplasm. 13-methyl-3-oxo-tetra-decanoyl-ACPNADP+ oxidoreductase (EC 1.1.1.100), encoded by IV75_RS09810 or IV75_RS10560 or IV75_RS09445 or IV75_RS09140.
- 13-methyl-3-hydroxy-tetra-decanoyl-ACP -> 13-methyl-trans-tetra-dec-2-enoyl-ACP + H2O in the cytoplasm. 13-methyl-3-hydroxy-tetra-decanoyl-ACP hydro-lyase (EC 4.2.1.59), no gene assigned.
- 13-methyl-trans-tetra-dec-2-enoyl-ACP + H+ + NADH -> 13-methyl-tetra-decanoyl-ACP + NAD+ in the cytoplasm. 13-methyl-trans-tetra-dec-2-enoyl-ACPNAD+ oxidoreductase (A-specific) (EC 1.3.1.9), encoded by IV75_RS04295.
- 13-methyl-tetra-decanoyl-ACP + H+ + Malonyl-[acyl-carrier protein] -> 15-methyl-3-oxo-hexa-decanoyl-ACP + acyl carrier protein + CO2 in the cytoplasm. 13-methyl-tetra-decanoyl-ACPmalonyl-[acyl-carrier-protein] C-acyltransferase (decarboxylating) (EC 2.3.1.41), encoded by IV75_RS09465 and IV75_RS09440.
- 15-methyl-3-oxo-hexa-decanoyl-ACP + H+ + NADPH <-> 15-methyl-3-hydroxy-hexa-decanoyl-ACP + NADP+ in the cytoplasm. 15-methyl-3-oxo-hexa-decanoyl-ACPNADP+ oxidoreductase (EC 1.1.1.100), encoded by IV75_RS09810 or IV75_RS10560 or IV75_RS09445 or IV75_RS09140.
- 15-methyl-3-hydroxy-hexa-decanoyl-ACP -> 15-methyl-trans-hexa-dec-2-enoyl-ACP + H2O in the cytoplasm. 15-methyl-3-hydroxy-hexa-decanoyl-ACP hydro-lyase (EC 4.2.1.59), no gene assigned.
- 15-methyl-trans-hexa-dec-2-enoyl-ACP + H+ + NADH -> 15-methyl-hexa-decanoyl-ACP + NAD+ in the cytoplasm. 15-methyl-trans-hexa-dec-2-enoyl-ACPNAD+ oxidoreductase (A-specific) (EC 1.3.1.9), encoded by IV75_RS04295.
- 12-methyl-tridecanoyl-ACP + H+ + Malonyl-[acyl-carrier protein] -> 14-methyl-3-oxo-pentadecanoyl-ACP + acyl carrier protein + CO2 in the cytoplasm. 12-methyl-tridecanoyl-ACPmalonyl-[acyl-carrier-protein] C-acyltransferase (decarboxylating) (EC 2.3.1.41), encoded by IV75_RS09465 and IV75_RS09440.
- 14-methyl-3-oxo-pentadecanoyl-ACP + H+ + NADPH <-> 14-methyl-3-hydroxy-pentadecanoyl-ACP + NADP+ in the cytoplasm. 14-methyl-3-oxo-pentadecanoyl-ACPNADP+ oxidoreductase (EC 1.1.1.100), encoded by IV75_RS09810 or IV75_RS10560 or IV75_RS09445 or IV75_RS09140.
- H+ + Malonyl-[acyl-carrier protein] + Myristoyl-ACP (n-C14:0ACP) -> 3-Oxohexadecanoyl-[acyl-carrier protein] + acyl carrier protein + CO2 in the cytoplasm. 3-oxoacyl-[acyl-carrier-protein] synthase (n-C16:0) (EC 2.3.1.41), encoded by IV75_RS09440 and IV75_RS09465.
- 3-Oxohexadecanoyl-[acyl-carrier protein] + H+ + NADPH <-> R-3-hydroxypalmitoyl-[acyl-carrier protein] + NADP+ in the cytoplasm. 3-oxoacyl-[acyl-carrier-protein] reductase (n-C16:0) (EC 1.1.1.100), encoded by IV75_RS09810 or IV75_RS10560 or IV75_RS09445 or IV75_RS09140.
- H+ + Malonyl-[acyl-carrier protein] + Palmitoyl-ACP (n-C16:0ACP) -> 3-Oxooctadecanoyl-[acyl-carrier protein] + acyl carrier protein + CO2 in the cytoplasm. 3-oxoacyl-[acyl-carrier-protein] synthase (n-C18:0) (EC 2.3.1.41), encoded by IV75_RS09465 and IV75_RS09440.
- 3-Oxooctadecanoyl-[acyl-carrier protein] + H+ + NADPH <-> (R)-3-Hydroxyoctadecanoyl-[acyl-carrier protein] + NADP+ in the cytoplasm. 3-oxoacyl-[acyl-carrier-protein] reductase (n-C18:0) (EC 1.1.1.100), encoded by IV75_RS10560 or IV75_RS09810 or IV75_RS09140 or IV75_RS09445.
- 2-methylpropionyl-ACP,isobutyryl-ACP + H+ + Malonyl-[acyl-carrier protein] -> 4-methyl-3-oxo-pentanoyl-ACP + acyl carrier protein + CO2 in the cytoplasm. 2-methylpropionyl-ACPmalonyl-[acyl-carrier-protein] C-acyltransferase (decarboxylating) (EC 2.3.1.41), encoded by IV75_RS09465 and IV75_RS09440.
- 4-methyl-3-oxo-pentanoyl-ACP + H+ + NADPH <-> 4-methyl-3-hydroxy-pentanoyl-ACP + NADP+ in the cytoplasm. 4-methyl-3-oxo-pentanoyl-ACPNADP+ oxidoreductase (EC 1.1.1.100), encoded by IV75_RS09140 or IV75_RS09445 or IV75_RS10560 or IV75_RS09810.
- 3-methylbutanoyl-ACP,isovaleryl-ACP + H+ + Malonyl-[acyl-carrier protein] -> 5-methyl-3-oxo-hexanoyl-ACP + acyl carrier protein + CO2 in the cytoplasm. 3-methylbutanoyl-ACPmalonyl-[acyl-carrier-protein] C-acyltransferase (decarboxylating) (EC 2.3.1.41), encoded by IV75_RS09465 and IV75_RS09440.
- 5-methyl-3-oxo-hexanoyl-ACP + H+ + NADPH <-> 5-methyl-3-hydroxy-hexanoyl-ACP + NADP+ in the cytoplasm. 5-methyl-3-oxo-hexanoyl-ACPNADP+ oxidoreductase (EC 1.1.1.100), encoded by IV75_RS10560 or IV75_RS09810 or IV75_RS09140 or IV75_RS09445.
- 5-methyl-3-hydroxy-hexanoyl-ACP -> 5-methyl-trans-hex-2-enoyl-ACP + H2O in the cytoplasm. 5-methyl-3-hydroxy-hexanoyl-ACP hydro-lyase (EC 4.2.1.59), no gene assigned.
- 5-methyl-trans-hex-2-enoyl-ACP + H+ + NADH -> 5-methyl-hexanoyl-ACP + NAD+ in the cytoplasm. 5-methyl-trans-hex-2-enoyl-ACPNAD+ oxidoreductase (A-specific) (EC 1.3.1.9), encoded by IV75_RS04295.
- 5-methyl-hexanoyl-ACP + H+ + Malonyl-[acyl-carrier protein] -> 7-methyl-3-oxo-octanoyl-ACP + acyl carrier protein + CO2 in the cytoplasm. 5-methyl-hexanoyl-ACPmalonyl-[acyl-carrier-protein] C-acyltransferase (decarboxylating) (EC 2.3.1.41), encoded by IV75_RS09465 and IV75_RS09440.
- 7-methyl-3-oxo-octanoyl-ACP + H+ + NADPH <-> 7-methyl-3-hydroxy-octanoyl-ACP + NADP+ in the cytoplasm. 7-methyl-3-oxo-octanoyl-ACPNADP+ oxidoreductase (EC 1.1.1.100), encoded by IV75_RS10560 or IV75_RS09810 or IV75_RS09140 or IV75_RS09445.
- 7-methyl-3-hydroxy-octanoyl-ACP -> 7-methyl-trans-oct-2-enoyl-ACP + H2O in the cytoplasm. 7-methyl-3-hydroxy-octanoyl-ACP hydro-lyase (EC 4.2.1.59), no gene assigned.
- 7-methyl-trans-oct-2-enoyl-ACP + H+ + NADH -> 7-methyl-octanoyl-ACP + NAD+ in the cytoplasm. 7-methyl-trans-oct-2-enoyl-ACPNAD+ oxidoreductase (A-specific) (EC 1.3.1.9), encoded by IV75_RS04295.
- 7-methyl-octanoyl-ACP + H+ + Malonyl-[acyl-carrier protein] -> 9-methyl-3-oxo-decanoyl-ACP + acyl carrier protein + CO2 in the cytoplasm. 7-methyl-octanoyl-ACPmalonyl-[acyl-carrier-protein] C-acyltransferase (decarboxylating) (EC 2.3.1.41), encoded by IV75_RS09465 and IV75_RS09440.
- 9-methyl-3-oxo-decanoyl-ACP + H+ + NADPH <-> 9-methyl-3-hydroxy-decanoyl-ACP + NADP+ in the cytoplasm. 9-methyl-3-oxo-decanoyl-ACPNADP+ oxidoreductase (EC 1.1.1.100), encoded by IV75_RS09140 or IV75_RS09445 or IV75_RS10560 or IV75_RS09810.
- 9-methyl-3-hydroxy-decanoyl-ACP -> 9-methyl-trans-dec-2-enoyl-ACP + H2O in the cytoplasm. 9-methyl-3-hydroxy-decanoyl-ACP hydro-lyase (EC 4.2.1.59), no gene assigned.
- 9-methyl-trans-dec-2-enoyl-ACP + H+ + NADH -> 9-methyl-decanoyl-ACP + NAD+ in the cytoplasm. 9-methyl-trans-dec-2-enoyl-ACPNAD+ oxidoreductase (A-specific) (EC 1.3.1.9), encoded by IV75_RS04295.
- 9-methyl-decanoyl-ACP + H+ + Malonyl-[acyl-carrier protein] -> 11-methyl-3-oxo-dodecanoyl-ACP + acyl carrier protein + CO2 in the cytoplasm. 9-methyl-decanoyl-ACPmalonyl-[acyl-carrier-protein] C-acyltransferase (decarboxylating) (EC 2.3.1.41), encoded by IV75_RS09440 and IV75_RS09465.
- 11-methyl-3-oxo-dodecanoyl-ACP + H+ + NADPH <-> 11-methyl-3-hydroxy-dodecanoyl-ACP + NADP+ in the cytoplasm. 11-methyl-3-oxo-dodecanoyl-ACPNADP+ oxidoreductase (EC 1.1.1.100), encoded by IV75_RS09140 or IV75_RS09445 or IV75_RS10560 or IV75_RS09810.
- 11-methyl-3-hydroxy-dodecanoyl-ACP -> 11-methyl-trans-dodec-2-enoyl-ACP + H2O in the cytoplasm. 11-methyl-3-hydroxy-dodecanoyl-ACP hydro-lyase (EC 4.2.1.59), no gene assigned.
- 11-methyl-trans-dodec-2-enoyl-ACP + H+ + NADH -> 11-methyl-dodecanoyl-ACP + NAD+ in the cytoplasm. 11-methyl-trans-dodec-2-enoyl-ACPNAD+ oxidoreductase (A-specific) (EC 1.3.1.9), encoded by IV75_RS04295.
- 2-methylbutanoyl-ACP,2-methylbutyryl-ACP + H+ + Malonyl-[acyl-carrier protein] -> 4-methyl-3-oxo-hexanoyl-ACP + acyl carrier protein + CO2 in the cytoplasm. 4-methyl-3-oxo-hexanoyl-ACPmalonyl-[acyl-carrier-protein] C-acyltransferase (decarboxylating) (EC 2.3.1.41), encoded by IV75_RS09465 and IV75_RS09440.
- 4-methyl-3-oxo-hexanoyl-ACP + H+ + NADPH <-> 4-methyl-3-hydroxy-hexanoyl-ACP + NADP+ in the cytoplasm. 4-methyl-3-oxo-hexanoyl-ACPNADP+ oxidoreductase (EC 1.1.1.100), encoded by IV75_RS09140 or IV75_RS09445 or IV75_RS10560 or IV75_RS09810.
- 4-methyl-3-hydroxy-hexanoyl-ACP -> 4-methyl-trans-hex-2-enoyl-ACP + H2O in the cytoplasm. 4-methyl-3-hydroxy-hexanoyl-ACP hydro-lyase (EC 4.2.1.59), no gene assigned.
- 4-methyl-trans-hex-2-enoyl-ACP + H+ + NADH -> 4-methyl-hexanoyl-ACP + NAD+ in the cytoplasm. 4-methyl-trans-hex-2-enoyl-ACPNAD+ oxidoreductase (A-specific) (EC 1.3.1.9), encoded by IV75_RS04295.
- 4-methyl-hexanoyl-ACP + H+ + Malonyl-[acyl-carrier protein] -> 6-methyl-3-oxo-octanoyl-ACP + acyl carrier protein + CO2 in the cytoplasm. 4-methyl-hexanoyl-ACPmalonyl-[acyl-carrier-protein] C-acyltransferase (decarboxylating) (EC 2.3.1.41), encoded by IV75_RS09440 and IV75_RS09465.
- 6-methyl-3-oxo-octanoyl-ACP + H+ + NADPH <-> 6-methyl-3-hydroxy-octanoyl-ACP + NADP+ in the cytoplasm. 6-methyl-3-oxo-octanoyl-ACPNADP+ oxidoreductase (EC 1.1.1.100), encoded by IV75_RS09140 or IV75_RS09445 or IV75_RS10560 or IV75_RS09810.
- 6-methyl-3-hydroxy-octanoyl-ACP -> 6-methyl-trans-oct-2-enoyl-ACP + H2O in the cytoplasm. 6-methyl-3-hydroxy-octanoyl-ACP hydro-lyase (EC 4.2.1.59), no gene assigned.
- 6-methyl-trans-oct-2-enoyl-ACP + H+ + NADH -> 6-methyl-octanoyl-ACP + NAD+ in the cytoplasm. 6-methyl-trans-oct-2-enoyl-ACPNAD+ oxidoreductase (A-specific) (EC 1.3.1.9), encoded by IV75_RS04295.
- 6-methyl-octanoyl-ACP + H+ + Malonyl-[acyl-carrier protein] -> 8-methyl-3-oxo-decanoyl-ACP + acyl carrier protein + CO2 in the cytoplasm. 6-methyl-octanoyl-ACPmalonyl-[acyl-carrier-protein] C-acyltransferase (decarboxylating) (EC 2.3.1.41), encoded by IV75_RS09465 and IV75_RS09440.
- 8-methyl-3-oxo-decanoyl-ACP + H+ + NADPH <-> 8-methyl-3-hydroxy-decanoyl-ACP + NADP+ in the cytoplasm. 8-methyl-3-oxo-decanoyl-ACPNADP+ oxidoreductase (EC 1.1.1.100), encoded by IV75_RS09140 or IV75_RS09445 or IV75_RS10560 or IV75_RS09810.
- 8-methyl-3-hydroxy-decanoyl-ACP -> 8-methyl-trans-dec-2-enoyl-ACP + H2O in the cytoplasm. 8-methyl-3-hydroxy-decanoyl-ACP hydro-lyase (EC 4.2.1.59), no gene assigned.
- 8-methyl-trans-dec-2-enoyl-ACP + H+ + NADH -> 8-methyl-decanoyl-ACP + NAD+ in the cytoplasm. 8-methyl-trans-dec-2-enoyl-ACPNAD+ oxidoreductase (A-specific) (EC 1.3.1.9), encoded by IV75_RS04295.
- 8-methyl-decanoyl-ACP + H+ + Malonyl-[acyl-carrier protein] -> 10-methyl-3-oxo-dodecanoyl-ACP + acyl carrier protein + CO2 in the cytoplasm. 8-methyl-decanoyl-ACPmalonyl-[acyl-carrier-protein] C-acyltransferase (decarboxylating) (EC 2.3.1.41), encoded by IV75_RS09440 and IV75_RS09465.
- 10-methyl-3-oxo-dodecanoyl-ACP + H+ + NADPH <-> 10-methyl-3-hydroxy-dodecanoyl-ACP + NADP+ in the cytoplasm. 10-methyl-3-oxo-dodecanoyl-ACPNADP+ oxidoreductase (EC 1.1.1.100), encoded by IV75_RS09810 or IV75_RS10560 or IV75_RS09445 or IV75_RS09140.
- 10-methyl-3-hydroxy-dodecanoyl-ACP -> 10-methyl-trans-dodec-2-enoyl-ACP + H2O in the cytoplasm. 10-methyl-3-hydroxy-dodecanoyl-ACP hydro-lyase (EC 4.2.1.59), no gene assigned.
- 10-methyl-trans-dodec-2-enoyl-ACP + H+ + NADH -> 10-methyl-dodecanoyl-ACP + NAD+ in the cytoplasm. 10-methyl-trans-dodec-2-enoyl-ACPNAD+ oxidoreductase (A-specific) (EC 1.3.1.9), encoded by IV75_RS04295.
- 4-methyl-pentanoyl-ACP + H+ + Malonyl-[acyl-carrier protein] -> 6-methyl-3-oxo-heptanoyl-ACP + acyl carrier protein + CO2 in the cytoplasm. 4-methyl-pentanoyl-ACPmalonyl-[acyl-carrier-protein] C-acyltransferase (decarboxylating) (EC 2.3.1.41), encoded by IV75_RS09440 and IV75_RS09465.
- 6-methyl-3-oxo-heptanoyl-ACP + H+ + NADPH <-> 6-methyl-3-hydroxy-heptanoyl-ACP + NADP+ in the cytoplasm. 6-methyl-3-oxo-heptanoyl-ACPNADP+ oxidoreductase (EC 1.1.1.100), encoded by IV75_RS09445 or IV75_RS09140 or IV75_RS09810 or IV75_RS10560.
- Butyryl-ACP (n-C4:0ACP) + H+ + Malonyl-[acyl-carrier protein] -> 3-Oxohexanoyl-[acyl-carrier protein] + acyl carrier protein + CO2 in the cytoplasm. 3-oxoacyl-[acyl-carrier-protein] synthase (n-C6:0) (EC 2.3.1.41), encoded by IV75_RS09465 and IV75_RS09440.
- 3-Oxohexanoyl-[acyl-carrier protein] + H+ + NADPH <-> (R)-3-Hydroxyhexanoyl-[acyl-carrier protein] + NADP+ in the cytoplasm. 3-oxoacyl-[acyl-carrier-protein] reductase (n-C6:0) (EC 1.1.1.100), encoded by IV75_RS09445 or IV75_RS09140 or IV75_RS09810 or IV75_RS10560.
- 6-methyl-heptanoyl-ACP + H+ + Malonyl-[acyl-carrier protein] -> 8-methyl-3-oxo-nonanoyl-ACP + acyl carrier protein + CO2 in the cytoplasm. 6-methyl-heptanoyl-ACPmalonyl-[acyl-carrier-protein] C-acyltransferase (decarboxylating) (EC 2.3.1.41), encoded by IV75_RS09440 and IV75_RS09465.
- 8-methyl-3-oxo-nonanoyl-ACP + H+ + NADPH <-> 8-methyl-3-hydroxy-nonanoyl-ACP + NADP+ in the cytoplasm. 8-methyl-3-oxo-nonanoyl-ACPNADP+ oxidoreductase (EC 1.1.1.100), encoded by IV75_RS10560 or IV75_RS09810 or IV75_RS09140 or IV75_RS09445.
- H+ + Hexanoyl-ACP (n-C6:0ACP) + Malonyl-[acyl-carrier protein] -> 3-Oxooctanoyl-[acyl-carrier protein] + acyl carrier protein + CO2 in the cytoplasm. 3-oxoacyl-[acyl-carrier-protein] synthase (n-C8:0) (EC 2.3.1.41), encoded by IV75_RS09440 and IV75_RS09465.
- 3-Oxooctanoyl-[acyl-carrier protein] + H+ + NADPH <-> (R)-3-Hydroxyoctanoyl-[acyl-carrier protein] + NADP+ in the cytoplasm. 3-oxoacyl-[acyl-carrier-protein] reductase (n-C8:0) (EC 1.1.1.100), encoded by IV75_RS09445 or IV75_RS09140 or IV75_RS09810 or IV75_RS10560.
- 8-methyl-nonanoyl-ACP + H+ + Malonyl-[acyl-carrier protein] -> 10-methyl-3-oxo-undecanoyl-ACP + acyl carrier protein + CO2 in the cytoplasm. 8-methyl-nonanoyl-ACPmalonyl-[acyl-carrier-protein] C-acyltransferase (decarboxylating) (EC 2.3.1.41), encoded by IV75_RS09440 and IV75_RS09465.
- 10-methyl-3-oxo-undecanoyl-ACP + H+ + NADPH <-> 10-methyl-3-hydroxy-undecanoyl-ACP + NADP+ in the cytoplasm. 10-methyl-3-oxo-undecanoyl-ACPNADP+ oxidoreductase (EC 1.1.1.100), encoded by IV75_RS09810 or IV75_RS10560 or IV75_RS09445 or IV75_RS09140.
- Acetyl-ACP + H+ + Malonyl-[acyl-carrier protein] -> acyl carrier protein + Acetoacetyl-ACP + CO2 in the cytoplasm. beta-ketoacyl-ACP synthase (EC 2.3.1.41), encoded by IV75_RS09465 and IV75_RS09440.
- Acetoacetyl-ACP + H+ + NADPH <-> (3R)-3-Hydroxyacyl-[acyl-carrier protein] + NADP+ in the cytoplasm. 3-oxoacyl-[acyl-carrier-protein] reductase (n-C4:0) (EC 1.1.1.100), encoded by IV75_RS09810 or IV75_RS10560 or IV75_RS09445 or IV75_RS09140.
- 10-methyl-trans-undec-2-enoyl-ACP + H+ + NADH -> 10-methyl-undecanoyl-ACP + NAD+ in the cytoplasm. 10-methyl-trans-undec-2-enoyl-ACPNAD+ oxidoreductase (A-specific) (EC 1.3.1.9), encoded by IV75_RS04295.
- H+ + NADH + trans-Dodec-2-enoyl-[acyl-carrier protein] -> Dodecanoyl-ACP (n-C12:0ACP) + NAD+ in the cytoplasm. enoyl-[acyl-carrier-protein] reductase (NADH) (n-C12:0) (EC 1.3.1.9), encoded by IV75_RS04295.
- 12-methyl-trans-tridec-2-enoyl-ACP + H+ + NADH -> 12-methyl-tridecanoyl-ACP + NAD+ in the cytoplasm. 12-methyl-trans-tridec-2-enoyl-ACPNAD+ oxidoreductase (A-specific) (EC 1.3.1.9), encoded by IV75_RS04295.
- H+ + NADH + trans-Tetradec-2-enoyl-[acyl-carrier protein] -> Myristoyl-ACP (n-C14:0ACP) + NAD+ in the cytoplasm. enoyl-[acyl-carrier-protein] reductase (NADH) (n-C14:0) (EC 1.3.1.9), encoded by IV75_RS04295.
- 14-methyl-trans-pentadec-2-enoyl-ACP + H+ + NADH -> 14-methyl-pentadecanoyl-ACP + NAD+ in the cytoplasm. 14-methyl-trans-pentadec-2-enoyl-ACPNAD+ oxidoreductase (A-specific) (EC 1.3.1.9), encoded by IV75_RS04295.
- H+ + NADH + trans-Hexadec-2-enoyl-[acyl-carrier protein] -> NAD+ + Palmitoyl-ACP (n-C16:0ACP) in the cytoplasm. enoyl-[acyl-carrier-protein] reductase (NADH) (n-C16:0) (EC 1.3.1.9), encoded by IV75_RS04295.
- H+ + NADH + trans-octadec-2-enoyl-[acyl-carrier protein] -> NAD+ + Octadecanoyl-ACP (n-C18:0ACP) in the cytoplasm. enoyl-[acyl-carrier-protein] reductase (NADH) (n-C18:0) (EC 1.3.1.9), encoded by IV75_RS04295.
- But-2-enoyl-[acyl-carrier protein] + H+ + NADH -> Butyryl-ACP (n-C4:0ACP) + NAD+ in the cytoplasm. enoyl-[acyl-carrier-protein] reductase (NADH) (n-C4:0) (EC 1.3.1.9), encoded by IV75_RS04295.
- 4-methyl-trans-pent-2-enoyl-ACP + H+ + NADH -> 4-methyl-pentanoyl-ACP + NAD+ in the cytoplasm. 4-methyl-trans-pent-2-enoyl-ACPNAD+ oxidoreductase (A-specific) (EC 1.3.1.9), encoded by IV75_RS04295.
- H+ + NADH + trans-Hex-2-enoyl-[acyl-carrier protein] -> Hexanoyl-ACP (n-C6:0ACP) + NAD+ in the cytoplasm. enoyl-[acyl-carrier-protein] reductase (NADH) (n-C6:0) (EC 1.3.1.9), encoded by IV75_RS04295.
- 6-methyl-trans-hept-2-enoyl-ACP + H+ + NADH -> 6-methyl-heptanoyl-ACP + NAD+ in the cytoplasm. 6-methyl-trans-hept-2-enoyl-ACPNAD+ oxidoreductase (A-specific) (EC 1.3.1.9), encoded by IV75_RS04295.
- H+ + NADH + trans-Oct-2-enoyl-[acyl-carrier protein] -> NAD+ + Octanoyl-ACP (n-C8:0ACP) in the cytoplasm. enoyl-[acyl-carrier-protein] reductase (NADH) (n-C8:0) (EC 1.3.1.9), encoded by IV75_RS04295.
- 8-methyl-trans-non-2-enoyl-ACP + H+ + NADH -> 8-methyl-nonanoyl-ACP + NAD+ in the cytoplasm. 8-methyl-trans-non-2-enoyl-ACPNAD+ oxidoreductase (A-specific) (EC 1.3.1.9), encoded by IV75_RS04295.
- ATP + CoA + tetradecanoate (n-C14:0) -> AMP + Diphosphate + Tetradecanoyl-CoA (n-C14:0CoA) in the cytoplasm. Fatty-Acid- Coenzyme A Ligase (Tetradecanoate) (EC 6.2.1.3), encoded by IV75_RS15015 or IV75_RS04845.
- ATP + CoA + Hexadecanoate (n-C16:0) -> AMP + Palmitoyl-CoA (n-C16:0CoA) + Diphosphate in the cytoplasm. C160 Fatty Acid Activation (EC 6.2.1.3), encoded by IV75_RS04845 or IV75_RS15015.
- ATP + CoA + Hexadecenoate (n-C16:1) <-> AMP + Hexadecenoyl-CoA (n-C16:1CoA) + Diphosphate in the cytoplasm. Fatty-Acid- Coenzyme A Ligase (Hexadecenoate), encoded by IV75_RS04845 or IV75_RS15015.
- ATP + CoA + octadecanoate (n-C18:0) -> AMP + Diphosphate + Stearoyl-CoA (n-C18:0CoA) in the cytoplasm. C180 Fatty Acid Activation (EC 6.2.1.3), encoded by IV75_RS15015 or IV75_RS04845.
- ATP + CoA + octadecenoate (n-C18:1) -> AMP + Octadecenoyl-CoA (n-C18:1CoA) + Diphosphate in the cytoplasm. C181 Fatty Acid Activation (EC 6.2.1.3), encoded by IV75_RS15015 or IV75_RS04845.
- ATP + CoA + Fatty acid (Anteiso-C15:0) <-> fa4coa,Anteiso-C15:0 CoA Anteisopentadecanoyl-CoA + AMP + Diphosphate in the cytoplasm. fatty-acid--CoA ligase (ANTEISO15) (EC 6.2.1.3), encoded by IV75_RS04845 or IV75_RS15015.
- ATP + CoA + Fatty acid (Anteiso-C17:0) <-> fa12coa,Anteiso-C17:0 CoA Anteisoheptadecanoyl-CoA + AMP + Diphosphate in the cytoplasm. fatty-acid--CoA ligase (ANTEISO17) (EC 6.2.1.3), encoded by IV75_RS04845 or IV75_RS15015.
- ATP + CoA + Fatty acid (Iso-C14:0) <-> AMP + fa1coa,Iso-C14:0 CoA Isotetradecanoyl-CoA + Diphosphate in the cytoplasm. fatty-acid--CoA ligase (ISO14) (EC 6.2.1.3), encoded by IV75_RS15015 or IV75_RS04845.
- ATP + CoA + Fatty acid (Iso-C15:0) <-> AMP + fa3coa,Iso-C15:0 CoA Isopentadecanoyl-CoA + Diphosphate in the cytoplasm. fatty-acid--CoA ligase (ISO15) (EC 6.2.1.3), encoded by IV75_RS04845 or IV75_RS15015.
- ATP + CoA + Fatty acid (iso-C16:0) <-> AMP + fa6coa,Iso-C16:0 CoA Isohexadecanoyl-CoA + Diphosphate in the cytoplasm. fatty-acid--CoA ligase (ISO16) (EC 6.2.1.3), encoded by IV75_RS15015 or IV75_RS04845.
- ATP + CoA + Fatty acid (Iso-C17:0) <-> AMP + fa11coa, Iso-C17:0 CoA Isoheptadecanoyl-CoA + Diphosphate in the cytoplasm. fatty-acid--CoA ligase (ISO17) (EC 6.2.1.3), encoded by IV75_RS15015 or IV75_RS04845.

Subsystem: Fatty acid synthesis